One subsystem of AGORA2 Enterococcus faecium LCT EF20, a genome-scale metabolic model of Enterococcus faecium LCT EF20, version 2.01: 3 reactions and 3 genes.

1. formimidoylglutamase, EC 3.5.3.8
   N-Formimidoyl-L-glutamate + Water + proton -> Formamide + L-glutamate  (cytosol)
   Genes: D448_RS0112435

2. histidinol-phosphatase, EC 3.1.3.15
   Water + L-Histidinol phosphate -> L-Histidinol + hydrogenphosphate  (cytosol)
   Genes: 1245477.3.2726_11.peg

3. N-Formyl-L-aspartate amidohydrolase
   Water + N-Formyl-L-aspartate <-> L-aspartate + Formate  (cytosol)
   Genes: D448_RS0101825

Genes: D448_RS0112435, 1245477.3.2726_11.peg, D448_RS0101825

Subsystem: Histidine metabolism